One subsystem of AGORA2 Staphylococcus aureus subsp aureus 21196, a genome-scale metabolic model of Staphylococcus aureus subsp aureus 21196, version 2.01: 19 reactions and 21 genes.

1. Methyltransferase, EC 2.1.1.-
   5 Methyltetrahydropteroyltri L glutamate + S-Adenosyl-L-homocysteine + H+ <-> S-Adenosyl-L-methionine + Tetrahydropteroyltri L glutamate  (cytosol)
   Genes: SA21196_RS06630

2. S-adenosylhomocysteine nucleosidase reversible, EC 3.2.2.9
   S-Adenosyl-L-homocysteine + H2O <-> Adenine + S-Ribosyl-L-homocysteine  (cytosol)
   Genes: SA21196_RS14215 and SA21196_RS14215

3. S-ribosylhomocysteine cleavage enzyme, EC 4.4.1.21
   S-Ribosyl-L-homocysteine -> 4,5-dihydroxy-2,3-pentanedione + L-homocysteine  (cytosol)
   Genes: SA21196_RS08450

4. Cystathionine Beta-Synthase, EC 4.2.1.22
   L-homocysteine + L-serine -> L-cystathionine + H2O  (cytosol)
   Genes: 904729.3.1581_8.peg or 904729.3.710_5.peg

5. Cystathionine G-Lyase, EC 4.4.1.1
   L-cystathionine + H2O -> 2-Oxobutanoate + L-cysteine + Ammonium  (cytosol)
   Genes: SA21196_RS12200

6. O-succinylhomoserine lyase (elimination), reversible, EC 4.2.99.9
   H2O + O-Succinyl-L-homoserine <-> 2-Oxobutanoate + H+ + Ammonium + Succinate  (cytosol)
   Genes: SA21196_RS06615

7. O-succinylhomoserine lyase reversible, EC 4.2.99.9
   L-cysteine + O-Succinyl-L-homoserine <-> L-cystathionine + H+ + Succinate  (cytosol)
   Genes: SA21196_RS06615

8. cystathionine b-lyase, EC 4.4.1.8
   L-cystathionine + H2O -> L-homocysteine + Ammonium + Pyruvate  (cytosol)
   Genes: 904729.3.452_18.peg

9. Methionine Synthase, EC 2.1.1.13
   5-Methyltetrahydrofolate + L-homocysteine -> H+ + L-methionine + 5,6,7,8-Tetrahydrofolate  (cytosol)

10. Methionine Adenosyltransferase, EC 2.5.1.6
   ATP + H2O + L-methionine -> S-Adenosyl-L-methionine + phosphate + Diphosphate  (cytosol)
   Genes: SA21196_RS07720

11. L-methionine-S-oxide reductase, reversible, EC 1.8.4.13, 1.8.4.14
   L-Methionine Sulfoxide + Reduced thioredoxin <-> H2O + L-methionine + Oxidized thioredoxin  (cytosol)
   Genes: SA21196_RS09245 or SA21196_RS07135

12. cysteine synthase (Thiosulfate), EC 2.5.1.47
   O-Acetyl-L-serine + Reduced thioredoxin + thiosulfate(2-) <-> Acetate + L-cysteine + H+ + Sulfite + Oxidized thioredoxin  (cytosol)
   Genes: SA21196_RS06095 or SA21196_RS07885

13. Cysteine Desulfhydrase, EC 4.4.1.1
   L-cysteine + H2O -> Hydrogen sulfide + Ammonium + Pyruvate  (cytosol)
   Genes: SA21196_RS12200 or SA21196_RS06620

14. cysteine synthase, EC 2.5.1.47
   O-Acetyl-L-serine + Hydrogen sulfide -> Acetate + L-cysteine + H+  (cytosol)
   Genes: 904729.3.1581_8.peg or 904729.3.710_5.peg

15. O-Acetyl-L-homoserine succinate-lyase (adding cysteine), EC 2.5.1.48
   O-Acetyl-L-homoserine + L-cysteine -> Acetate + L-cystathionine + H+  (cytosol)
   Genes: 904729.3.451.peg

16. 5 methyltetrahydropteroyltriglutamate homocysteine S methyltransferase, EC 2.1.1.14
   5 Methyltetrahydropteroyltri L glutamate + L-homocysteine -> L-methionine + Tetrahydropteroyltri L glutamate  (cytosol)
   Genes: 904729.3.454_18.peg

17. homoserine O-trans-acetylase, EC 2.3.1.31
   Acetyl-CoA + L-homoserine <-> O-Acetyl-L-homoserine + CoA  (cytosol)
   Genes: 904729.3.178.peg

18. Serine acetyltransferase (EC 2.3.1.30)
   Acetyl-CoA + L-serine -> O-Acetyl-L-serine + CoA  (cytosol)
   Genes: 904729.3.391_1.peg or 904729.3.533_3.peg

19. L-Serine Ammonia-Lyase Ec:4.3.1.17
   L-serine -> Ammonium + Pyruvate  (cytosol)
   Genes: SA21196_RS11845 and SA21196_RS11850

Genes: SA21196_RS06630, SA21196_RS14215, SA21196_RS12200, SA21196_RS06620, 904729.3.1581_8.peg, 904729.3.710_5.peg, SA21196_RS06095, SA21196_RS07885, 904729.3.452_18.peg, 904729.3.178.peg, SA21196_RS07720, 904729.3.451.peg, SA21196_RS09245, SA21196_RS07135, 904729.3.454_18.peg, SA21196_RS08450, 904729.3.391_1.peg, 904729.3.533_3.peg, SA21196_RS06615, SA21196_RS11845, SA21196_RS11850

Subsystem: Methionine and cysteine metabolism